Bacteroides sp. D2 (cgj-tang/MAMBO_MCMC_run): Purine catabolism
Organism: Bacteroides sp. D2
4 reactions and 1 gene.
The model file names no subsystems; reactions are grouped by the subsystem or pathway that their identifiers have in BiGG, VMH, KEGG or MetaCyc, so a group may be only a fragment of its pathway.

1. 5aizc decarboxylase, EC 4.1.1.21
   5-amino-1-(5-phospho-D-ribosyl)imidazole-4-carboxylate + H+ → 5-amino-1-(5-phospho-D-ribosyl)imidazole + CO2  (cytosol)
   Genes: 0000000.0.peg.4906 [g22]

2. R06605 (unclear reaction, KEGG)
   5-Hydroxy-2-oxo-4-ureido-2,5-dihydro-1H-imidazole-5-carboxylate + H+ → (R)-Allantoin + CO2  (cytosol)

3. 2-oxo-4-hydroxy-4-carboxy-5-ureidoimidazoline decarboxylase, EC 4.1.1.97
   5-Hydroxy-2-oxo-4-ureido-2,5-dihydro-1H-imidazole-5-carboxylate + H+ → Allantoin + CO2  (cytosol)

4. RE3352, EC 1.1.1.184
   5-Hydroxyisourate + H2O ⇌ Allantoin + CO2  (cytosol)